Pathway: Inositol phosphate metabolism - Methylobacterium sp. NMS14P
KEGG pathway mens00562
Organism: Methylobacterium sp. NMS14P (Prokaryotes > Bacteria > Alphaproteobacteria > Methylobacterium)
Projected from a reference pathway through KEGG orthologs, so not all of it need apply to this organism.
Only part of this genome's gene assignments is listed here.
Class: Metabolism > Carbohydrate metabolism

## Reactions
- 3-Oxopropanoate => Acetyl-CoA. 3-Oxopropanoate + CoA + NAD+ <=> Acetyl-CoA + CO2 + NADH + H+ (R00705, EC 1.2.1.18, 1.2.1.27). Catalysed by malonate-semialdehyde dehydrogenase (acetylating) / methylmalonate-semialdehyde dehydrogenase: LOK46_20020.
- 3-Oxopropanoate => Acetyl-CoA. 3-Oxopropanoate + CoA + NADP+ <=> Acetyl-CoA + CO2 + NADPH + H+ (R00706, EC 1.2.1.18). Catalysed by malonate-semialdehyde dehydrogenase (acetylating) / methylmalonate-semialdehyde dehydrogenase: LOK46_20020.
- Glycerone phosphate => D-Glyceraldehyde 3-phosphate. D-Glyceraldehyde 3-phosphate <=> Glycerone phosphate (R01015, EC 5.3.1.1). Catalysed by triosephosphate isomerase (TIM): tpiA (LOK46_16745).
- D-Glucose 6-phosphate <=> 1D-myo-Inositol 3-phosphate (R07324, EC 5.5.1.4). Catalysed by myo-inositol-1-phosphate synthase: LOK46_06935.
